De Novo Triacylglycerol Biosynthesis TG(14:1(9Z)/20:0/24:1(15Z)) (SMP0064606, PW065616)

Organism: Mus musculus
Category: Metabolic

Summary:
A triglyceride (TG, triacylglycerol, TAG, or triacylglyceride) is an ester derived from glycerol and three fatty acids. Triglycerides are the main constituents of body fat in humans and other animals, as well as vegetable fat. They are also present in the blood to enable the bidirectional transference of adipose fat and blood glucose from the liver, and are a major component of human skin oils (Wikipedia). De novo biosynthesis of triglycerides is also known as the phosphatidic acid pathway, and it is mainly associated with the liver and adipose tissue. All membrane-localized enzymes are coloured dark green in the image. First, dihydroxyacetone phosphate (or glycerone phosphate) from glycolysis is used by the cytosolic enzyme glycerol-3-phosphate dehydrogenase [NAD(+)] to synthesize sn-glycerol 3-phosphate. Second, the mitochondrial outer membrane enzyme glycerol-3-phosphate acyltransferase esterifies an acyl-group to the sn-1 position of sn-glycerol 3-phosphate to form 1-acyl-sn-glycerol 3-phosphate (lysophosphatidic acid or LPA). The next three steps are localized to the endoplasmic reticulum membrane. The enzyme 1-acyl-sn-glycerol-3-phosphate acyltransferase converts LPA into phosphatidic acid (1,2-diacyl-sn-glycerol 3-phosphate) by esterifying an acyl-group to the sn-2 position of the glycerol backbone. Next, magnesium-dependent phosphatidate phosphatase catalyzes the conversion of phosphatidic acid into diacylglycerol. Last, the enzyme diacylglycerol O-acyltransferase synthesizes triacylglycerol from diacylglycerol and a fatty acyl-CoA.

Reactions and transport:
1. NADH + Dihydroxyacetone phosphate + Hydrogen Ion => NAD + Glycerol 3-phosphate; catalyst: Glycerol-3-phosphate dehydrogenase [NAD(+)], cytoplasmic (Gpd1)
2. Myristoleoyl-CoA + Glycerol 3-phosphate => Coenzyme A + LPA(14:1(9Z)/0:0); catalyst: Glycerol-3-phosphate acyltransferase 1, mitochondrial (Gpam)
3. Transport: LPA(14:1(9Z)/0:0) [Mitochondrial Outer Membrane] => LPA(14:1(9Z)/0:0) [Endoplasmic Reticulum Membrane]
4. Eicosanoyl-CoA + LPA(14:1(9Z)/0:0) => Coenzyme A + PA(14:1(9Z)/20:0); catalyst: 1-acyl-sn-glycerol-3-phosphate acyltransferase beta (Agpat2)
5. PA(14:1(9Z)/20:0) + Water => DG(14:1(9Z)/20:0/0:0) + Phosphate; catalyst: Phosphatidate phosphatase LPIN1 (Lpin1)
6. Nervonoyl-CoA + DG(14:1(9Z)/20:0/0:0) => Coenzyme A + TG(14:1(9Z)/20:0/24:1(15Z)); catalyst: Diacylglycerol O-acyltransferase 1 (Dgat1)

Linked pathways:
Glycolysis via Dihydroxyacetone phosphate

Proteins:
Diacylglycerol O-acyltransferase 1 (Dgat1, Q9Z2A7); Glycerol-3-phosphate acyltransferase 1, mitochondrial (Gpam, Q61586); Phosphatidate phosphatase LPIN1 (Lpin1, Q91ZP3); 1-acyl-sn-glycerol-3-phosphate acyltransferase beta (Agpat2, Q8K3K7); Glycerol-3-phosphate dehydrogenase [NAD(+)], cytoplasmic (Gpd1, P13707)

Metabolites:
Coenzyme A; DG(14:1(9Z)/20:0/0:0); Dihydroxyacetone phosphate; Eicosanoyl-CoA; Glycerol 3-phosphate; Hydrogen Ion; LPA(14:1(9Z)/0:0); Myristoleoyl-CoA; NAD; NADH; Nervonoyl-CoA; PA(14:1(9Z)/20:0); Phosphate; TG(14:1(9Z)/20:0/24:1(15Z)); Water